Cardiolipin Biosynthesis CL(18:0/18:0/22:5(7Z,10Z,13Z,16Z,19Z)/16:1(9Z)) (SMP0078278, PW079294)

Organism: Bos taurus
Category: Metabolite Pathway / Metabolic
Propagated by homology from SMP0028080

Description:
Cardiolipin (CL) is an important component of the inner mitochondrial membrane where it constitutes about 20% of the total lipid composition. It is essential for the optimal function of numerous enzymes that are involved in mitochondrial energy metabolism. (Wikipedia) Cardiolipin biosynthesis occurs mainly in the mitochondria, but there also exists an alternative synthesis route for CDP-diacylglycerol that takes place in the endoplasmic reticulum. This second route may supplement this pathway. All membrane-localized enzymes are coloured dark green in the image. First, dihydroxyacetone phosphate (or glycerone phosphate) from glycolysis is used by the cytosolic enzyme glycerol-3-phosphate dehydrogenase [NAD(+)] to synthesize sn-glycerol 3-phosphate. Second, the mitochondrial outer membrane enzyme glycerol-3-phosphate acyltransferase esterifies an acyl-group to the sn-1 position of sn-glycerol 3-phosphate to form 1-acyl-sn-glycerol 3-phosphate (lysophosphatidic acid or LPA). Third, the enzyme 1-acyl-sn-glycerol-3-phosphate acyltransferase converts LPA into phosphatidic acid (PA or 1,2-diacyl-sn-glycerol 3-phosphate) by esterifying an acyl-group to the sn-2 position of the glycerol backbone. PA is then transferred to the inner mitochondrial membrane to continue cardiolipin synthesis. Fourth, magnesium-dependent phosphatidate cytidylyltransferase catalyzes the conversion of PA into CDP-diacylglycerol. Fifth, CDP-diacylglycerol--glycerol-3-phosphate 3-phosphatidyltransferase synthesizes phosphatidylglycerophosphate (PGP). Sixth, phosphatidylglycerophosphatase and protein-tyrosine phosphatase dephosphorylates PGP to form phosphatidylglycerol (PG). Last, cardiolipin synthase catalyzes the synthesis of cardiolipin by transferring a phosphatidyl group from a second CDP-diacylglycerol to PG. It requires a divalent metal cation cofactor.

Reactions and transport:
1. NADH + Dihydroxyacetone phosphate + Hydrogen Ion => NAD + Glycerol 3-phosphate; catalyst: Glycerol-3-phosphate dehydrogenase [NAD(+)], cytoplasmic (GPD1)
2. Stearoyl-CoA + Glycerol 3-phosphate => Coenzyme A + LPA(18:0/0:0); catalyst: Dihydroxyacetone phosphate acyltransferase (GNPAT)
3. Stearoyl-CoA + LPA(18:0/0:0) => Coenzyme A + PA(18:0/18:0); catalyst: 1-acyl-sn-glycerol-3-phosphate acyltransferase delta (AGPAT4)
4. Transport: PA(18:0/18:0) [Mitochondrial Outer Membrane] => PA(18:0/18:0) [Mitochondrial Inner Membrane]
5. Cytidine triphosphate + PA(18:0/18:0) => Pyrophosphate + CDP-DG(18:0/18:0); catalyst: Phosphatidate cytidylyltransferase 2 (CDS2); EC 2.7.7.41
6. CDP-DG(18:0/18:0) + Glycerol 3-phosphate => Cytidine monophosphate + PGP(18:0/18:0); catalyst: CDP-diacylglycerol--glycerol-3-phosphate 3-phosphatidyltransferase, mitochondrial (PGS1); EC 2.7.8.5
7. Water + PGP(18:0/18:0) => PG(18:0/18:0) + Phosphate; catalyst: Protein tyrosine phosphatase, mitochondrial 1 (PTPMT1)
8. PG(18:0/18:0) + CDP-DG(22:5(7Z,10Z,13Z,16Z,19Z)/16:1(9Z)) => Cytidine monophosphate + CL(18:0/18:0/22:5(7Z,10Z,13Z,16Z,19Z)/16:1(9Z)); catalyst: CRLS1 protein (CRLS1)

Linked pathways:
Glycolysis via Dihydroxyacetone phosphate

Proteins:
Glycerol-3-phosphate dehydrogenase [NAD(+)], cytoplasmic (GPD1, Q5EA88); Phosphatidate cytidylyltransferase 2 (CDS2, A0JNC1); Dihydroxyacetone phosphate acyltransferase (GNPAT, A4IF87); CDP-diacylglycerol--glycerol-3-phosphate 3-phosphatidyltransferase, mitochondrial (PGS1, Q2KJ28); CRLS1 protein (CRLS1, A5PJS7); Protein tyrosine phosphatase, mitochondrial 1 (PTPMT1, Q2NKZ7); 1-acyl-sn-glycerol-3-phosphate acyltransferase delta (AGPAT4, Q5E9R2)

Metabolites:
CDP-DG(18:0/18:0); CDP-DG(22:5(7Z,10Z,13Z,16Z,19Z)/16:1(9Z)); CL(18:0/18:0/22:5(7Z,10Z,13Z,16Z,19Z)/16:1(9Z)); Coenzyme A; Cytidine monophosphate; Cytidine triphosphate; Dihydroxyacetone phosphate; Glycerol 3-phosphate; Hydrogen Ion; LPA(18:0/0:0); NAD; NADH; PA(18:0/18:0); PG(18:0/18:0); PGP(18:0/18:0); Phosphate; Pyrophosphate; Stearoyl-CoA; Water

References:
PMID 22409430, PMID 16305752, PMID 19393038